One subsystem of KBase model GCF_000007325.1, a genome-scale metabolic model of Fusobacterium nucleatum subsp. nucleatum ATCC 25586: 12 reactions and 5 genes.
The model file names no subsystems; reactions are grouped by the subsystem or pathway that their identifiers have in BiGG, VMH, KEGG or MetaCyc, so a group may be only a fragment of its pathway.

- CoA + apo-ACP ⇌ Adenosine 3-5-bisphosphate + ACP in the cytosol. CoA:apo-[acyl-carrier-protein] pantetheinephosphotransferase (EC 2.7.8.-, 2.7.8.7), encoded by FN1342.
- ATP + PAN ⇌ ADP + H+ + 4-phosphopantothenate in the cytosol. ATP:pantothenate 4'-phosphotransferase (EC 2.7.1.33), encoded by FN0761.
- CTP + L-Cysteine + 4-phosphopantothenate ⇌ PPi + CMP + 2 H+ + (R)-4'-Phosphopantothenoyl-L-cysteine in the cytosol. (R)-4'-Phosphopantothenate:L-cysteine ligase (EC 6.3.2.5), encoded by FN0711.
- H+ + (R)-4'-Phosphopantothenoyl-L-cysteine → CO2 + Phosphopantetheine in the cytosol. N-[(R)-4'-Phosphopantothenoyl]-L-cysteine carboxy-lyase (EC 4.1.1.36), encoded by FN0711.
- ATP + Phosphopantetheine ⇌ PPi + Dephospho-CoA in the cytosol. ATP:pantetheine-4'-phosphate adenylyltransferase (EC 2.7.7.3), encoded by FN0156.
- ATP + Dephospho-CoA → ADP + CoA + H+ in the cytosol. ATP:dephospho-CoA 3'-phosphotransferase (EC 2.7.1.24), encoded by FN1932.
- ATP + L-Cysteine + 4-phosphopantothenate → PPi + AMP + 2 H+ + (R)-4'-Phosphopantothenoyl-L-cysteine in the cytosol. (R)-4'-Phosphopantothenate:L-cysteine ligase (EC 6.3.2.5, 6.3.2.51), encoded by FN0711.
- 2 Pyruvate + H+ → CO2 + ALCTT in the cytosol. pyruvate:pyruvate acetaldehydetransferase (decarboxylating) (EC 2.2.1.6), no gene assigned.
- NADPH + H+ + ALCTT → NADP + 2,3-Dihydroxy-isovalerate in the cytosol. 2,3-Dihydroxy-3-methylbutanoate:NADP+ oxidoreductase (isomerizing) (EC 1.1.1.86), no gene assigned.
- 2,3-Dihydroxy-isovalerate → H2O + 3-Methyl-2-oxobutanoate in the cytosol. 2,3-Dihydroxy-3-methylbutanoate hydro-lyase (EC 4.2.1.9), no gene assigned.
- H2O + 3-Methyl-2-oxobutanoate + 5-10-Methylenetetrahydrofolate → Tetrahydrofolate + 2-Dehydropantoate in the cytosol. 5,10-Methylenetetrahydrofolate:3-methyl-2-oxobutanoate hydroxymethyltransferase (EC 2.1.2.11), no gene assigned.
- NADPH + H+ + 2-Dehydropantoate → NADP + Pantoate in the cytosol. (R)-Pantoate:NADP+ 2-oxidoreductase (EC 1.1.1.169), no gene assigned.

Genes: FN0711, FN1932, FN0156, FN1342, FN0761

Subsystem: Pantothenate and CoA biosynthesis